glycogen biosynthesis III (from alpha-maltose 1-phosphate) in an organism or community that the file does not name
Subsystem of filtered-Reactions.tbl (DriesClose/Validation-PaRMMoSaHN), a genome-scale metabolic model of an organism or community that the file does not name. It holds 7 reactions and 4 genes.

reaction | equation | compartment | EC | gene rule | PMID
alpha-D-Glucose 1-phosphate 1,6-phosphomutase | Glucose-1-phosphate <-> D-glucose-6-phosphate | cytosol | 5.4.2.2, 2.7.5.1 | NOEMGP_10765 | -
D-Ribose 1,5-phosphomutase | Ribose 1-phosphate <-> ribose-5-phosphate | cytosol | 5.4.2.7, 2.7.5.6 | NOEMGP_05600 or NOEMGP_10765 | -
alpha-D-Hexose 1-phosphate 1,6-phosphomutase | alpha-D-Hexose 1-phosphate <-> alpha-D-Hexose 6-phosphate | cytosol | 5.4.2.2, 2.7.5.1 | NOEMGP_10765 | -
1,4-alpha-glucan branching enzyme (glycogen -> bglycogen) | branching glycogen -> Glycogen | cytosol | 2.4.1.18 | NOEMGP_13535 or NOEMGP_15540 | -
1,4-alpha-glucan branching enzyme | Amylose <-> Glycogen | cytosol | 2.4.1.18 | NOEMGP_13535 or NOEMGP_15540 | -
alpha-D-glucose 1,6-phosphomutase | Glucose-1-phosphate <-> beta-D-Glucose 6-phosphate | cytosol | 5.4.2.2, 2.7.5.1 | NOEMGP_10765 | -
D-Ribose 1,5-phosphomutase | Ribose 1-phosphate <-> alpha-D-Ribose 5-phosphate | cytosol | 5.4.2.7, 2.7.5.6 | NOEMGP_05600 or NOEMGP_10765 | -

Genes: NOEMGP_10765, NOEMGP_05600, NOEMGP_13535, NOEMGP_15540